One subsystem of halo_keggmodel_30 (Halo-GEM), a genome-scale metabolic model of an organism that the file does not name: 3 reactions and 2 genes.

- H2O + Phosphatidylcholine <=> Arachidonate + 1-Acyl-sn-glycero-3-phosphocholine in the system. phosphatidylcholine 2-acylhydrolase (EC 3.1.1.4), encoded by g3182. Included by getKEGGModelFromOrganism (using HMMs)
- 2 Glutathione + 5(S)-HPETE => H2O + Glutathione disulfide + 5(S)-HETE in the system. Glutathione: 5-HPETE oxidoreductase (EC 1.11.1.9), encoded by g0857. Included by getKEGGModelFromOrganism (using HMMs)
- 2 Glutathione + 15(S)-HPETE => H2O + Glutathione disulfide + (15S)-15-Hydroxy-5,8,11-cis-13-trans-eicosatetraenoate in the system. Glutathione: 15-HPETE oxidoreductase (EC 1.11.1.9), encoded by g0857. Included by getKEGGModelFromOrganism (using HMMs)

Genes: g3182, g0857

Subsystem: Arachidonic acid metabolism